Glycerophospholipid metabolism in Enterococcus faecalis UAA903 (part 2 of 2)
Subsystem of AGORA2 Enterococcus faecalis UAA903, a genome-scale metabolic model of Enterococcus faecalis UAA903, version 2.01. It holds 157 reactions and 22 genes.

- Glycerol 3-phosphate + H+ + fa1coa,Iso-C14:0 CoA Isotetradecanoyl-CoA => 1-isotetradecanoyl-sn-glycerol 3-phosphate (12-methyl-tridecanoyl, iso-C14) + CoA in the cytosol. isotetradecanoyl-glycerol-3-phosphate O-acyltransferase (EC 2.3.1.15), encoded by SCK_RS11070 and SCK_RS16205. MetaNetX MNXR28664.
- 1-isotetradecanoyl-sn-glycerol 3-phosphate (12-methyl-tridecanoyl, iso-C14) + fa1coa,Iso-C14:0 CoA Isotetradecanoyl-CoA => CoA + H+ + 1,2-diisotetradecanoyl-sn-glycerol 3-phosphate (12-methyl-tridecanoyl, iso-C14) in the cytosol. isotetradecanoyl-1-acylglycerol-3-phosphate O-acyltransferase (EC 2.3.1.51), encoded by SCK_RS14580. MetaNetX MNXR28673.
- CTP + H+ + 1,2-diisotetradecanoyl-sn-glycerol 3-phosphate (12-methyl-tridecanoyl, iso-C14) => CDP-1,2-diisotetradecanoylglycerol (12-methyl-tridecanoyl, iso-C14) + Diphosphate in the cytosol. isotetradecanoyl-phosphatidate cytidylyltransferase (EC 2.7.7.41), encoded by SCK_RS13835. MetaNetX MNXR80503.
- CDP-1,2-diisotetradecanoylglycerol (12-methyl-tridecanoyl, iso-C14) + Glycerol 3-phosphate => CMP + H+ + Phosphatidylglycerophosphate (12-methyltridecanoyl, iso-C14) in the cytosol. isotetradecanoyl-CDPdiacylglycerolsn-glycerol-3-phosphate 3-phosphatidyltransferase (EC 2.7.8.5), encoded by SCK_RS16415. MetaNetX MNXR28718.
- Glycerol 3-phosphate + H+ + fa3coa,Iso-C15:0 CoA Isopentadecanoyl-CoA => 1-isopentadecanoyl-sn-glycerol 3-phosphate (13-methyl-tetradecanoyl, iso-C15) + CoA in the cytosol. isopentadecanoyl-glycerol-3-phosphate O-acyltransferase (EC 2.3.1.15), encoded by SCK_RS11070 and SCK_RS16205. MetaNetX MNXR28665.
- 1-isopentadecanoyl-sn-glycerol 3-phosphate (13-methyl-tetradecanoyl, iso-C15) + fa3coa,Iso-C15:0 CoA Isopentadecanoyl-CoA => CoA + H+ + 1,2-diisopentadecanoyl-sn-glycerol 3-phosphate (13-methyl-tetradecanoyl, iso-C15) in the cytosol. isopentadecanoyl-1-acylglycerol-3-phosphate O-acyltransferase (EC 2.3.1.51), encoded by SCK_RS14580. MetaNetX MNXR28674.
- CTP + H+ + 1,2-diisopentadecanoyl-sn-glycerol 3-phosphate (13-methyl-tetradecanoyl, iso-C15) => CDP-1,2-diisopentadecanoylglycerol (13-methyl-tetradecanoyl, iso-C15) + Diphosphate in the cytosol. isopentadecanoyl-phosphatidate cytidylyltransferase (EC 2.7.7.41), encoded by SCK_RS13835. MetaNetX MNXR80504.
- CDP-1,2-diisopentadecanoylglycerol (13-methyl-tetradecanoyl, iso-C15) + Glycerol 3-phosphate => CMP + H+ + Phosphatidylglycerophosphate (13-methyltetradecanoyl, iso-C15) in the cytosol. isopentadecanoyl-CDPdiacylglycerolsn-glycerol-3-phosphate 3-phosphatidyltransferase (EC 2.7.8.5), encoded by SCK_RS16415. MetaNetX MNXR28719.
- Glycerol 3-phosphate + H+ + fa6coa,Iso-C16:0 CoA Isohexadecanoyl-CoA => 1-isohexadecanoyl-sn-glycerol 3-phosphate (14-methyl-pentadecanoyl, iso-C16) + CoA in the cytosol. isohexadecanoyl-glycerol-3-phosphate O-acyltransferase (EC 2.3.1.15), encoded by SCK_RS11070 and SCK_RS16205. MetaNetX MNXR28667.
- 1-isohexadecanoyl-sn-glycerol 3-phosphate (14-methyl-pentadecanoyl, iso-C16) + fa6coa,Iso-C16:0 CoA Isohexadecanoyl-CoA => CoA + H+ + 1,2-diisohexadecanoyl-sn-glycerol 3-phosphate (14-methyl-pentadecanoyl, iso-C16) in the cytosol. isohexadecanoyl-1-acylglycerol-3-phosphate O-acyltransferase (EC 2.3.1.51), encoded by SCK_RS14580. MetaNetX MNXR28676.
- CTP + H+ + 1,2-diisohexadecanoyl-sn-glycerol 3-phosphate (14-methyl-pentadecanoyl, iso-C16) => CDP-1,2-diisohexadecanoylglycerol (14-methyl-pentadecanoyl, iso-C16) + Diphosphate in the cytosol. isohexadecanoyl-phosphatidate cytidylyltransferase (EC 2.7.7.41), encoded by SCK_RS13835. MetaNetX MNXR80506.
- CDP-1,2-diisohexadecanoylglycerol (14-methyl-pentadecanoyl, iso-C16) + Glycerol 3-phosphate => CMP + H+ + Phosphatidylglycerophosphate (14-methylpentadecanoyl, iso-C16) in the cytosol. isohexadecanoyl-CDPdiacylglycerolsn-glycerol-3-phosphate 3-phosphatidyltransferase (EC 2.7.8.5), encoded by SCK_RS16415. MetaNetX MNXR28721.
- Glycerol 3-phosphate + fa11coa, Iso-C17:0 CoA Isoheptadecanoyl-CoA => 1-isoheptadecanoyl-sn-glycerol 3-phosphate (15-methyl-hexadecanoyl, iso-C17) + CoA in the cytosol. isoheptadecanoyl-glycerol-3-phosphate O-acyltransferase (EC 2.3.1.15), encoded by SCK_RS16205 and SCK_RS11070. MetaNetX MNXR28662.
- 1-isoheptadecanoyl-sn-glycerol 3-phosphate (15-methyl-hexadecanoyl, iso-C17) + fa11coa, Iso-C17:0 CoA Isoheptadecanoyl-CoA => CoA + 1,2-diisoheptadecanoyl-sn-glycerol 3-phosphate (15-methyl-hexadecanoyl, iso-C17) in the cytosol. isoheptadecanoyl-1-acylglycerol-3-phosphate O-acyltransferase (EC 2.3.1.51), encoded by SCK_RS14580. MetaNetX MNXR28672.
- CTP + H+ + 1,2-diisoheptadecanoyl-sn-glycerol 3-phosphate (15-methyl-hexadecanoyl, iso-C17) => CDP-1,2-diisoheptadecanoylglycerol (15-methyl-hexadecanoyl, iso-C17) + Diphosphate in the cytosol. isoheptadecanoyl-phosphatidate cytidylyltransferase (EC 2.7.7.41), encoded by SCK_RS13835. MetaNetX MNXR80501.
- CDP-1,2-diisoheptadecanoylglycerol (15-methyl-hexadecanoyl, iso-C17) + Glycerol 3-phosphate => CMP + H+ + Phosphatidylglycerophosphate (15-methyl-hexadecanoyl, iso-C17) in the cytosol. isoheptadecanoyl-CDPdiacylglycerolsn-glycerol-3-phosphate 3-phosphatidyltransferase (EC 2.7.8.5), encoded by SCK_RS16415. MetaNetX MNXR28716.
- H2O + Phosphatidylglycerophosphate (15-methyl-hexadecanoyl, iso-C17) => Phosphatidylglycerol (15-methyl-hexadecanoyl, iso-C17) + phosphate in the cytosol. isoheptadecanoyl-Phosphatidylglycerophosphate phosphohydrolase (EC 3.1.3.27), no gene assigned. MetaNetX MNXR28722.
- CDP-1,2-diisoheptadecanoylglycerol (15-methyl-hexadecanoyl, iso-C17) + L-serine => CMP + H+ + Phosphatidylserine (15-methyl-hexadecanoyl, iso-C17) in the cytosol. isoheptadecanoyl-CDPdiacylglycerol-serine O-phosphatidyltransferase (EC 2.7.8.8), no gene assigned. MetaNetX MNXR28683.
- H+ + Phosphatidylserine (15-methyl-hexadecanoyl, iso-C17) => CO2 + Phosphatidylethanolamine (15-methyl-hexadecanoyl, iso-C17) in the cytosol. isoheptadecanoyl-phosphatidylserine decarboxylase (EC 4.1.1.65), no gene assigned. MetaNetX MNXR28689.
- H2O + 1,2-diisoheptadecanoyl-sn-glycerol 3-phosphate (15-methyl-hexadecanoyl, iso-C17) => 1,2-Diisoheptadecanoyl-sn-glycerol + phosphate in the cytosol. isoheptadecanoyl-phosphatidic acid phosphatase (EC 3.1.3.4), no gene assigned. MetaNetX MNXR28695.
- 1,2-Diisoheptadecanoyl-sn-glycerol + ATP => ADP + H+ + 1,2-diisoheptadecanoyl-sn-glycerol 3-phosphate (15-methyl-hexadecanoyl, iso-C17) in the cytosol. isoheptadecanoyl-Diacylglycerol kinase (EC 2.7.1.107), encoded by SCK_RS13455. MetaNetX MNXR28710.
- CTP + Glycerol 3-phosphate + H+ => CDPglycerol + Diphosphate in the cytosol. glycerol-3-phosphate cytidylyltransferase (EC 2.7.7.39), encoded by SCK_RS09150. MetaNetX MNXR99874.
- Glycerol 3-phosphate + NAD+ <=> Dihydroxyacetone phosphate + H+ + NADH in the cytosol. Glycerol-3-Phosphate Dehydrogenase (NAD) (EC 1.1.1.94), encoded by SCK_RS11570. MetaNetX MNXR2438.
- Dihydroxyacetone phosphate + H2O => glycerone + phosphate in the cytosol. Alkaline Phosphatase (EC 3.1.3.1), encoded by SCK_RS15615. MetaNetX MNXR662.
- Glycerol 3-phosphate + NADP+ => Dihydroxyacetone phosphate + H+ + NADPH in the cytosol. glycerol-3-phosphate dehydrogenase (NADP) (EC 1.1.1.94), encoded by SCK_RS11570. Rhea 11099; KEGG R00844; MetaNetX MNXR99877.
- Glycerol 3-phosphate + O2 => Dihydroxyacetone phosphate + Hydrogen peroxide in the cytosol. glycerol 3 phosphate oxidase (EC 1.1.3.21), encoded by SCK_RS12225. MetaNetX MNXR14674.
- CDP-1,2-dioctadecanoylglycerol + L-serine => CMP + H+ + phosphatidylserine (dioctadecanoyl, n-C18:0) in the cytosol. Phosphatidylserine syntase (n-C18:0) (EC 2.7.8.8), no gene assigned. MetaNetX MNXR69817.
- H+ + phosphatidylserine (dioctadecanoyl, n-C18:0) => CO2 + phosphatidylethanolamine (dioctadecanoyl, n-C18:0) in the cytosol. Phosphatidylserine decarboxylase (n-C18:0) (EC 4.1.1.65), no gene assigned. MetaNetX MNXR69806.
- Acetyl-CoA + H2O + 2,3,4,5-Tetrahydrodipicolinate <=> N Acetyl L 2 amino 6 oxopimelate + CoA in the cytosol. apolipoprotein N acyl transferase (EC 2.3.1.-), encoded by 1157372.3.1594.peg. MetaNetX MNXR7835.
- ATP + CoA + Pimelate => AMP + Pimeloyl-CoA + Diphosphate in the cytosol. 6-carboxyhexanoate-CoA ligase (EC 6.2.1.14), no gene assigned. MetaNetX MNXR1141.
- 1,2-Diacyl-sn-glycerol (didodecanoyl, n-C12:0) + ATP => ADP + H+ + 1,2-didodecanoyl-sn-glycerol 3-phosphate in the cytosol. diacylglycerol kinase (n-C12:0) (EC 2.7.1.107), encoded by SCK_RS13455. MetaNetX MNXR94179.
- 1,2-Diacyl-sn-glycerol (ditetradecanoyl, n-C14:0) + ATP => ADP + H+ + 1,2-ditetradecanoyl-sn-glycerol 3-phosphate in the cytosol. diacylglycerol kinase (n-C14:0) (EC 2.7.1.107), encoded by SCK_RS13455. MetaNetX MNXR94180.
- 1,2-Diacyl-sn-glycerol (ditetradec-7-enoyl, n-C14:1) + ATP => ADP + H+ + 1,2-ditetradec-7-enoyl-sn-glycerol 3-phosphate in the cytosol. diacylglycerol kinase (n-C14:1) (EC 2.7.1.107), encoded by SCK_RS13455. MetaNetX MNXR94181.
- 1,2-Diacyl-sn-glycerol (dihexadecanoyl, n-C16:0) + ATP => ADP + H+ + 1,2-dihexadecanoyl-sn-glycerol 3-phosphate in the cytosol. diacylglycerol kinase (n-C16:0) (EC 2.7.1.107), encoded by SCK_RS13455. MetaNetX MNXR82117.
- 1,2-Diacyl-sn-glycerol (dihexadec-9-enoyl, n-C16:1) + ATP => ADP + H+ + 1,2-dihexadec-9-enoyl-sn-glycerol 3-phosphate in the cytosol. diacylglycerol kinase (n-C16:1) (EC 2.7.1.107), encoded by SCK_RS13455. MetaNetX MNXR94182.
- 1,2-Diacyl-sn-glycerol (dioctadec-11-enoyl, n-C18:1) + ATP => ADP + H+ + 1,2-dioctadec-11-enoyl-sn-glycerol 3-phosphate in the cytosol. diacylglycerol kinase (n-C18:1) (EC 2.7.1.107), encoded by SCK_RS13455. MetaNetX MNXR94184.
- sn-Glycero-3-phosphocholine + H2O => Choline + Glycerol 3-phosphate + H+ in the cytosol. Glycerophosphodiester Phosphodiesterase (Glycerophosphocholine) (EC 3.1.4.2, 3.1.4.46), encoded by SCK_RS06300 or SCK_RS12785 or SCK_RS12115. Rhea 16064; KEGG R01030; MetaNetX MNXR100410.
- 1,2-Dianteisopentadecanoyl-sn-glycerol + ATP => ADP + H+ + 1,2-dianteisopentadecanoyl-sn-glycerol 3-phosphate (12-methyl-tetradecanoyl, anteiso-C15) in the cytosol. anteisopentadecanoyl-Diacylglycerol kinase (EC 2.7.1.107), encoded by SCK_RS13455. MetaNetX MNXR28714.
- 1,2-Diisohexadecanoyl-sn-glycerol + ATP => ADP + H+ + 1,2-diisohexadecanoyl-sn-glycerol 3-phosphate (14-methyl-pentadecanoyl, iso-C16) in the cytosol. isohexadecanoyl-Diacylglycerol kinase (EC 2.7.1.107), encoded by SCK_RS13455. MetaNetX MNXR28715.
- 1,2-Diisopentadecanoyl-sn-glycerol + ATP => ADP + H+ + 1,2-diisopentadecanoyl-sn-glycerol 3-phosphate (13-methyl-tetradecanoyl, iso-C15) in the cytosol. isopentadecanoyl-Diacylglycerol kinase (EC 2.7.1.107), encoded by SCK_RS13455. MetaNetX MNXR28713.
- 1,2-Diisotetradecanoyl-sn-glycerol + ATP => ADP + H+ + 1,2-diisotetradecanoyl-sn-glycerol 3-phosphate (12-methyl-tridecanoyl, iso-C14) in the cytosol. isotetradecanoyl-Diacylglycerol kinase (EC 2.7.1.107), encoded by SCK_RS13455. MetaNetX MNXR28712.
- 1-Acyl-sn-glycero-3-phosphoethanolamine (n-C12:0) + H2O => laurate + sn-Glycero-3-phosphoethanolamine + H+ in the cytosol. Lysophospholipase L1 (2-acylglycerophosphoethanolamine, n-C12:0) (EC 3.1.1.5), encoded by SCK_RS04025. MetaNetX MNXR94194.
- sn-Glycero-3-phosphoethanolamine + H2O => Ethanolamine + Glycerol 3-phosphate + H+ in the cytosol. Glycerophosphodiester phosphodiesterase (Glycerophosphoethanolamine) (EC 3.1.4.46), encoded by SCK_RS12785 or SCK_RS12115 or SCK_RS06300. MetaNetX MNXR2803.
- 1-Acyl-sn-glycero-3-phosphoethanolamine (n-C14:0) + H2O => sn-Glycero-3-phosphoethanolamine + H+ + tetradecanoate (n-C14:0) in the cytosol. Lysophospholipase L1 (2-acylglycerophosphoethanolamine, n-C14:0) (EC 3.1.1.5), encoded by SCK_RS04025. MetaNetX MNXR3277.
- 1-Acyl-sn-glycero-3-phosphoethanolamine (n-C14:1) + H2O => sn-Glycero-3-phosphoethanolamine + H+ + tetradecenoate (n-C14:1) in the cytosol. Lysophospholipase L1 (2-acylglycerophosphoethanolamine, n-C14:1) (EC 3.1.1.5), encoded by SCK_RS04025. MetaNetX MNXR94195.
- 1-Acyl-sn-glycero-3-phosphoethanolamine (n-C16:0) + H2O => sn-Glycero-3-phosphoethanolamine + H+ + Hexadecanoate (n-C16:0) in the cytosol. Lysophospholipase L1 (2-acylglycerophosphoethanolamine, n-C16:0) (EC 3.1.1.5), encoded by SCK_RS04025. MetaNetX MNXR3279.
- 1-Acyl-sn-glycero-3-phosphoethanolamine (n-C16:1) + H2O => sn-Glycero-3-phosphoethanolamine + H+ + Hexadecenoate (n-C16:1) in the cytosol. Lysophospholipase L1 (2-acylglycerophosphoethanolamine, n-C16:1) (EC 3.1.1.5), encoded by SCK_RS04025. MetaNetX MNXR94196.
- 1-Acyl-sn-glycero-3-phosphoethanolamine (n-C18:0) + H2O => sn-Glycero-3-phosphoethanolamine + H+ + octadecanoate (n-C18:0) in the cytosol. Lysophospholipase L1 (2-acylglycerophosphoethanolamine, n-C18:0) (EC 3.1.1.5), encoded by SCK_RS04025. MetaNetX MNXR80382.
- 1-Acyl-sn-glycero-3-phosphoethanolamine (n-C18:1) + H2O => sn-Glycero-3-phosphoethanolamine + H+ + octadecenoate (n-C18:1) in the cytosol. Lysophospholipase L1 (2-acylglycerophosphoethanolamine, n-C18:1) (EC 3.1.1.5), encoded by SCK_RS04025. MetaNetX MNXR80383.
- 1-Acyl-sn-glycero-3-phosphoglycerol (n-C12:0) + H2O => laurate + Glycerophosphoglycerol + H+ in the cytosol. Lysophospholipase L1 (2-acylglycerophosphoglycerol, n-C12:0) (EC 3.1.1.5), encoded by SCK_RS04025. MetaNetX MNXR94197.
- Glycerophosphoglycerol + H2O => Glycerol 3-phosphate + Glycerol + H+ in the cytosol. Glycerophosphodiester phosphodiesterase (Glycerophosphoglycerol) (EC 3.1.4.46), encoded by SCK_RS06300 or SCK_RS12115 or SCK_RS12785. MetaNetX MNXR69183.
- 1-Acyl-sn-glycero-3-phosphoglycerol (n-C14:0) + H2O => Glycerophosphoglycerol + H+ + tetradecanoate (n-C14:0) in the cytosol. Lysophospholipase L1 (2-acylglycerophosphoglycerol, n-C14:0) (EC 3.1.1.5), encoded by SCK_RS04025. MetaNetX MNXR94198.
- 1-Acyl-sn-glycero-3-phosphoglycerol (n-C14:1) + H2O => Glycerophosphoglycerol + H+ + tetradecenoate (n-C14:1) in the cytosol. Lysophospholipase L1 (2-acylglycerophosphoglycerol, n-C14:1) (EC 3.1.1.5), encoded by SCK_RS04025. MetaNetX MNXR94199.
- 1-Acyl-sn-glycero-3-phosphoglycerol (n-C16:0) + H2O => Glycerophosphoglycerol + H+ + Hexadecanoate (n-C16:0) in the cytosol. Lysophospholipase L1 (2-acylglycerophosphoglycerol, n-C16:0) (EC 3.1.1.5), encoded by SCK_RS04025. MetaNetX MNXR94200.
- 1-Acyl-sn-glycero-3-phosphoglycerol (n-C16:1) + H2O => Glycerophosphoglycerol + H+ + Hexadecenoate (n-C16:1) in the cytosol. Lysophospholipase L1 (2-acylglycerophosphoglycerol, n-C16:1) (EC 3.1.1.5), encoded by SCK_RS04025. MetaNetX MNXR94201.
- 1-Acyl-sn-glycero-3-phosphoglycerol (n-C18:0) + H2O => Glycerophosphoglycerol + H+ + octadecanoate (n-C18:0) in the cytosol. Lysophospholipase L1 (2-acylglycerophosphoglycerol, n-C18:0) (EC 3.1.1.5), encoded by SCK_RS04025. MetaNetX MNXR94202.
- 1-Acyl-sn-glycero-3-phosphoglycerol (n-C18:1) + H2O => Glycerophosphoglycerol + H+ + octadecenoate (n-C18:1) in the cytosol. Lysophospholipase L1 (2-acylglycerophosphoglycerol, n-C18:1) (EC 3.1.1.5), encoded by SCK_RS04025. MetaNetX MNXR69346.
- 2-dodecanoyl-sn-glycerol 3-phosphate + H2O => laurate + Glycerol 3-phosphate + 2 H+ in the cytosol. Lysophospholipase L2 (2-acylglycerophosphotidate, n-C12:0) (EC 3.1.1.5), encoded by SCK_RS04025. MetaNetX MNXR69347.
- 2-tetradecanoyl-sn-glycerol 3-phosphate + H2O => Glycerol 3-phosphate + 2 H+ + tetradecanoate (n-C14:0) in the cytosol. Lysophospholipase L2 (2-acylglycerophosphotidate, n-C14:0) (EC 3.1.1.5), encoded by SCK_RS04025. MetaNetX MNXR69348.
- 2-tetradec-7-enoyl-sn-glycerol 3-phosphate + H2O => Glycerol 3-phosphate + 2 H+ + tetradecenoate (n-C14:1) in the cytosol. Lysophospholipase L2 (2-acylglycerophosphotidate, n-C14:1) (EC 3.1.1.5), encoded by SCK_RS04025. MetaNetX MNXR69349.
- 2-hexadecanoyl-sn-glycerol 3-phosphate + H2O => Glycerol 3-phosphate + 2 H+ + Hexadecanoate (n-C16:0) in the cytosol. Lysophospholipase L2 (2-acylglycerophosphotidate, n-C16:0) (EC 3.1.1.5), encoded by SCK_RS04025. MetaNetX MNXR83224.
- 2-hexadec-9-enoyl-sn-glycerol 3-phosphate + H2O => Glycerol 3-phosphate + 2 H+ + Hexadecenoate (n-C16:1) in the cytosol. Lysophospholipase L2 (2-acylglycerophosphotidate, n-C16:1) (EC 3.1.1.5), encoded by SCK_RS04025. MetaNetX MNXR80385.
- 2-octadecanoyl-sn-glycerol 3-phosphate + H2O => Glycerol 3-phosphate + 2 H+ + octadecanoate (n-C18:0) in the cytosol. Lysophospholipase L2 (2-acylglycerophosphotidate, n-C18:0) (EC 3.1.1.5), encoded by SCK_RS04025. MetaNetX MNXR83225.
- 2-octadec-11-enoyl-sn-glycerol 3-phosphate + H2O => Glycerol 3-phosphate + 2 H+ + octadecenoate (n-C18:1) in the cytosol. Lysophospholipase L2 (2-acylglycerophosphotidate, n-C18:1) (EC 3.1.1.5), encoded by SCK_RS04025. MetaNetX MNXR69352.
- 2-Acyl-sn-glycero-3-phosphoethanolamine (n-C12:0) + H2O => laurate + sn-Glycero-3-phosphoethanolamine + H+ in the cytosol. Lysophospholipase L2 (2-acylglycerophosphoethanolamine, n-C12:0) (EC 3.1.1.5), encoded by SCK_RS04025. MetaNetX MNXR94217.
- 2-Acyl-sn-glycero-3-phosphoethanolamine (n-C14:0) + H2O => sn-Glycero-3-phosphoethanolamine + H+ + tetradecanoate (n-C14:0) in the cytosol. Lysophospholipase L2 (2-acylglycerophosphoethanolamine, n-C14:0) (EC 3.1.1.5), encoded by SCK_RS04025. MetaNetX MNXR3312.
- 2-Acyl-sn-glycero-3-phosphoethanolamine (n-C14:1) + H2O => sn-Glycero-3-phosphoethanolamine + H+ + tetradecenoate (n-C14:1) in the cytosol. Lysophospholipase L2 (2-acylglycerophosphoethanolamine, n-C14:1) (EC 3.1.1.5), encoded by SCK_RS04025. MetaNetX MNXR94218.
- 2-Acyl-sn-glycero-3-phosphoethanolamine (n-C16:0) + H2O => sn-Glycero-3-phosphoethanolamine + H+ + Hexadecanoate (n-C16:0) in the cytosol. Lysophospholipase L2 (2-acylglycerophosphoethanolamine, n-C16:0) (EC 3.1.1.5), encoded by SCK_RS04025. MetaNetX MNXR69370.
- 2-Acyl-sn-glycero-3-phosphoethanolamine (n-C16:1) + H2O => sn-Glycero-3-phosphoethanolamine + H+ + Hexadecenoate (n-C16:1) in the cytosol. Lysophospholipase L2 (2-acylglycerophosphoethanolamine, n-C16:1) (EC 3.1.1.5), encoded by SCK_RS04025. MetaNetX MNXR94219.
- 2-Acyl-sn-glycero-3-phosphoethanolamine (n-C18:0) + H2O => sn-Glycero-3-phosphoethanolamine + H+ + octadecanoate (n-C18:0) in the cytosol. Lysophospholipase L2 (2-acylglycerophosphoethanolamine, n-C18:0) (EC 3.1.1.5), encoded by SCK_RS04025. MetaNetX MNXR69371.
- 2-Acyl-sn-glycero-3-phosphoethanolamine (n-C18:1) + H2O => sn-Glycero-3-phosphoethanolamine + H+ + octadecenoate (n-C18:1) in the cytosol. Lysophospholipase L2 (2-acylglycerophosphoethanolamine, n-C18:1) (EC 3.1.1.5), encoded by SCK_RS04025. MetaNetX MNXR94220.
- 2-Acyl-sn-glycero-3-phosphoglycerol (n-C12:0) + H2O => laurate + Glycerophosphoglycerol + H+ in the cytosol. Lysophospholipase L2 (2-acylglycerophosphoglycerol, n-C12:0) (EC 3.1.1.5), encoded by SCK_RS04025. MetaNetX MNXR94221.
- 2-Acyl-sn-glycero-3-phosphoglycerol (n-C14:0) + H2O => Glycerophosphoglycerol + H+ + tetradecanoate (n-C14:0) in the cytosol. Lysophospholipase L2 (2-acylglycerophosphoglycerol, n-C14:0) (EC 3.1.1.5), encoded by SCK_RS04025. MetaNetX MNXR94222.
- 2-Acyl-sn-glycero-3-phosphoglycerol (n-C14:1) + H2O => Glycerophosphoglycerol + H+ + tetradecenoate (n-C14:1) in the cytosol. Lysophospholipase L2 (2-acylglycerophosphoglycerol, n-C14:1) (EC 3.1.1.5), encoded by SCK_RS04025. MetaNetX MNXR94223.
- 2-Acyl-sn-glycero-3-phosphoglycerol (n-C16:0) + H2O => Glycerophosphoglycerol + H+ + Hexadecanoate (n-C16:0) in the cytosol. Lysophospholipase L2 (2-acylglycerophosphoglycerol, n-C16:0) (EC 3.1.1.5), encoded by SCK_RS04025. MetaNetX MNXR94224.
- 2-Acyl-sn-glycero-3-phosphoglycerol (n-C16:1) + H2O => Glycerophosphoglycerol + H+ + Hexadecenoate (n-C16:1) in the cytosol. Lysophospholipase L2 (2-acylglycerophosphoglycerol, n-C16:1) (EC 3.1.1.5), encoded by SCK_RS04025. MetaNetX MNXR94225.
- 2-Acyl-sn-glycero-3-phosphoglycerol (n-C18:0) + H2O => Glycerophosphoglycerol + H+ + octadecanoate (n-C18:0) in the cytosol. Lysophospholipase L2 (2-acylglycerophosphoglycerol, n-C18:0) (EC 3.1.1.5), encoded by SCK_RS04025. MetaNetX MNXR94226.
- 2-Acyl-sn-glycero-3-phosphoglycerol (n-C18:1) + H2O => Glycerophosphoglycerol + H+ + octadecenoate (n-C18:1) in the cytosol. Lysophospholipase L2 (2-acylglycerophosphoglycerol, n-C18:1) (EC 3.1.1.5), encoded by SCK_RS04025. MetaNetX MNXR94227.